Pool reactions in Homo sapiens
Subsystem of blankName (saracardoso/Metabolic_Models), a genome-scale metabolic model of Homo sapiens. It holds 25 reactions and 19 genes.

reaction | equation | compartment | EC | gene rule | PMID
MAR00010 | 1-acylglycerol-VLDL pool + H2O → glycerol + fatty acid-VLDL pool | cytosol | 3.1.1.23 | MGLL or ABHD12 or ABHD6 | -
MAR00011 | 0.5 fatty acid-chylomicron pool + 0.5 fatty acid-VLDL pool → fatty acid-uptake pool | extracellular | - | - | - Closed in the default model.
MAR00012 | fatty acid-uptake pool → 0.0001 (10Z)-heptadecenoic acid + 0.0001 (11Z,14Z)-eicosadienoic acid + 0.0001 (11Z,14Z,17Z)-eicosatrienoic acid + 0.0001 (13Z)-eicosenoic acid + 0.0001 (13Z)-octadecenoic acid + 0.0001 (13Z,16Z)-docosadienoic acid + 0.0001 (4Z,7Z,10Z,13Z,16Z)-DPA + 0.0001 (6Z,9Z)-octadecadienoic acid + 0.0001 (6Z,9Z,12Z,15Z,18Z)-TPA + 0.0001 (6Z,9Z,12Z,15Z,18Z,21Z)-THA + 0.0001 (7Z)-octadecenoic acid + 0.0001 (7Z)-tetradecenoic acid + 0.0001 (9E)-tetradecenoic acid + 0.0001 (9Z,12Z,15Z,18Z)-TTA + 0.0001 (9Z,12Z,15Z,18Z,21Z)-TPA + 0.0001 10,13,16,19-docosatetraenoic acid + 0.0001 10,13,16-docosatriynoic acid + 0.0001 12,15,18,21-tetracosatetraenoic acid + 0.0001 13,16,19-docosatrienoic acid + 0.0001 7-palmitoleic acid + 0.0001 8,11-eicosadienoic acid + 0.0001 9-eicosenoic acid + 0.0001 9-heptadecylenic acid + 0.0001 adrenic acid + 0.0082 arachidonate + 0.0001 behenic acid + 0.0001 cerotic acid + 0.0001 cis-cetoleic acid + 0.0001 cis-erucic acid + 0.0001 cis-gondoic acid + 0.0001 cis-vaccenic acid + 0.0041 DHA + 0.002 dihomo-gamma-linolenate + 0.0001 DPA + 0.0001 eicosanoate + 0.0001 elaidate + 0.001 EPA + 0.0001 gamma-linolenate + 0.0001 henicosanoic acid + 0.0001 lauric acid + 0.0001 lignocerate + 0.1535 linoleate + 0.0092 linolenate + 0.0001 margaric acid + 0.0001 mead acid + 0.0338 myristic acid + 0.0001 nervonic acid + 0.0001 nonadecylic acid + 0.3837 oleate + 0.0001 omega-3-arachidonic acid + 0.3015 palmitate + 0.0522 palmitolate + 0.0001 pentadecylic acid + 0.0001 physeteric acid + 0.046 stearate + 0.0001 stearidonic acid + 0.0001 tricosanoic acid + 0.0001 tridecylic acid + 0.0001 ximenic acid | extracellular | - | - | - Closed in the default model.
MAR00013 | HDL → 20 cholesterol + 160 cholesterol-ester pool + HDL remnant | extracellular | 3.1.1.34 | LPL | - Closed in the default model.
MAR00014 | LDL → 680 cholesterol + 1515 cholesterol-ester pool + LDL remnant | extracellular | 3.1.1.34 | LPL | - Closed in the default model.
MAR00477 | 2 bile-PC pool + PC-LD pool + PE-LD pool → phospholipids extracellular pool | extracellular | - | - | - Closed in the default model.
MAR01185 | 4(R)-hydroxy-dodec-(6Z)-enoate + CoA → (2E)-dodecenoyl-CoA + H+ + O2 | mitochondria | - | - | -
MAR01227 | 4(S)-hydroxy-dodec-(6Z)-enoate + CoA → (2E)-dodecenoyl-CoA + H+ + O2 | mitochondria | - | - | -
MAR05233 | HDL remnant → 2 apoA1 + 30 H+ + 90 PC-LD pool + 25 PE-LD pool + 30 PS-LD pool + 75 SM pool | lysosome | - | - | - Closed in the default model.
MAR05234 | 2 apoA1 + 20 cholesterol + 160 cholesterol-ester pool + 30 H+ + 90 PC-LD pool + 25 PE-LD pool + 30 PS-LD pool + 75 SM pool → HDL | endoplasmic reticulum | - | - | - Closed in the default model.
MAR05238 | LDL remnant → 25 2-lysolecithin pool + apoB100 + 110 CDP-diacylglycerol-LD-PI pool + 220 H+ + 425 PC-LD pool + 30 PE-LD pool + 160 SM pool | lysosome | - | - | -
MAR05239 | 25 2-lysolecithin pool + apoB100 + 110 CDP-diacylglycerol-LD-PI pool + 680 cholesterol + 1515 cholesterol-ester pool + 220 H+ + 425 PC-LD pool + 30 PE-LD pool + 160 SM pool → LDL | endoplasmic reticulum | - | - | - Closed in the default model.
MAR05243 | VLDL remnant → 165 2-lysolecithin pool + apoB100 + 7 apoE + 500 cholesterol + 1645 cholesterol-ester pool + H+ + 2165 PC-LD pool + 185 PE-LD pool + PI pool + 755 SM pool | lysosome | - | - | -
MAR10037: cholesterol-ester pool formation and breakdown | cholesterol-ester pool ⇌ 0.0004 cholesterol-ester-10,13,16,19-docosa + 0.0004 cholesterol-ester-10,13,16-docosa + 0.0004 cholesterol-ester-10-hepta + 0.0004 cholesterol-ester-11,14,17-eico + 0.0004 cholesterol-ester-11,14-eicosa + 0.0004 cholesterol-ester-11-docose + 0.0004 cholesterol-ester-11-eico + 0.0004 cholesterol-ester-12,15,18,21-tetracosa + 0.0004 cholesterol-ester-13,16,19-doco + 0.0004 cholesterol-ester-13,16-docosa + 0.0004 cholesterol-ester-13-docose + 0.0004 cholesterol-ester-13-eicose + 0.0004 cholesterol-ester-13-octade + 0.0004 cholesterol-ester-15-tetra + 0.0278 cholesterol-ester-4,7,10,13,16,19-doco + 0.0038 cholesterol-ester-4,7,10,13,16-docosa + 0.0116 cholesterol-ester-5,8,11,14,17-eico + 0.0004 cholesterol-ester-5,8,11-eico + 0.0004 cholesterol-ester-5-tetra + 0.0004 cholesterol-ester-6,9,12,15,18,21-tetra + 0.0004 cholesterol-ester-6,9,12,15,18-tetraco + 0.0025 cholesterol-ester-6,9,12,15-octa + 0.0004 cholesterol-ester-6,9-octa + 0.0059 cholesterol-ester-7,10,13,16,19-docosa + 0.0014 cholesterol-ester-7,10,13,16-docosa + 0.0004 cholesterol-ester-7-hexa + 0.0004 cholesterol-ester-7-octade + 0.0004 cholesterol-ester-7-tetrade + 0.0115 cholesterol-ester-8,11,14,17-eico + 0.0004 cholesterol-ester-8,11-eico + 0.0004 cholesterol-ester-9,12,15,18,21-tetra + 0.0004 cholesterol-ester-9,12,15,18-tetraco + 0.0004 cholesterol-ester-9-eicose + 0.0004 cholesterol-ester-9-heptade + 0.0004 cholesterol-ester-9-octa + 0.0004 cholesterol-ester-9-tetrade + 0.1083 cholesterol-ester-arach + 0.025 cholesterol-ester-cis-vac + 0.0215 cholesterol-ester-dihomo-gamma + 0.0004 cholesterol-ester-docosa + 0.0004 cholesterol-ester-eico + 0.0029 cholesterol-ester-gamma-lin + 0.0004 cholesterol-ester-heneico + 0.0004 cholesterol-ester-hepta + 0.0004 cholesterol-ester-hexacosa + 0.0004 cholesterol-ester-hexecose + 0.0004 cholesterol-ester-laur + 0.1915 cholesterol-ester-lin + 0.0084 cholesterol-ester-linolen + 0.0133 cholesterol-ester-myrist + 0.0004 cholesterol-ester-nanode + 0.1545 cholesterol-ester-ol + 0.222 cholesterol-ester-palm + 0.0219 cholesterol-ester-palmn + 0.0004 cholesterol-ester-penta + 0.1498 cholesterol-ester-stea + 0.0004 cholesterol-ester-tetraco + 0.0004 cholesterol-ester-trico + 0.0004 cholesterol-ester-tridec | lysosome | - | - | -
MAR05244 | 165 2-lysolecithin pool + apoB100 + 7 apoE + 500 cholesterol + 1645 cholesterol-ester pool + H+ + 2165 PC-LD pool + 185 PE-LD pool + PI pool + 755 SM pool + 10385 TAG-VLDL pool → VLDL | endoplasmic reticulum | - | - | - Closed in the default model.
MAR05247 | chylomicron remnant → 2-lysolecithin pool + apoB48 + apoE + 2 cholesterol + 3 cholesterol-ester pool + 2 H+ + PC-LD pool + PE-LD pool + PI pool + PS-LD pool + SM pool + 90 TAG-chylomicron pool | lysosome | - | - | -
MAR09022 | TAG-extraction → 0.5 TAG-chylomicron pool + 0.5 TAG-VLDL pool | extracellular | - | - | -
MAR10035: 1-acylglycerol-3-phosphate pool formation and breakdown | 1-acylglycerol-3P pool ⇌ 0.0004 1-acylglycerol-3P-10,13,16,19-doco + 0.0004 1-acylglycerol-3P-10,13,16-docosa + 0.0004 1-acylglycerol-3P-10-heptade + 0.0004 1-acylglycerol-3P-11,14,17-eico + 0.0004 1-acylglycerol-3P-11,14-eicosa + 0.0004 1-acylglycerol-3P-11-docose + 0.0004 1-acylglycerol-3P-11-eico + 0.0004 1-acylglycerol-3P-12,15,18,21-tetra + 0.0004 1-acylglycerol-3P-13,16,19-doco + 0.0004 1-acylglycerol-3P-13,16-docosa + 0.0004 1-acylglycerol-3P-13-docose + 0.0004 1-acylglycerol-3P-13-eicose + 0.0004 1-acylglycerol-3P-13-octade + 0.0004 1-acylglycerol-3P-15-tetra + 0.0278 1-acylglycerol-3P-4,7,10,13,16,19-doco + 0.0038 1-acylglycerol-3P-4,7,10,13,16-docosa + 0.0116 1-acylglycerol-3P-5,8,11,14,17-eico + 0.0004 1-acylglycerol-3P-5,8,11-eico + 0.0004 1-acylglycerol-3P-5-tetrade + 0.0004 1-acylglycerol-3P-6,9,12,15,18,21-tetra + 0.0004 1-acylglycerol-3P-6,9,12,15,18-tetraco + 0.0025 1-acylglycerol-3P-6,9,12,15-octa + 0.0004 1-acylglycerol-3P-6,9-octa + 0.0059 1-acylglycerol-3P-7,10,13,16,19-docosa + 0.0014 1-acylglycerol-3P-7,10,13,16-docosa + 0.0004 1-acylglycerol-3P-7-hexade + 0.0004 1-acylglycerol-3P-7-octade + 0.0004 1-acylglycerol-3P-7-tetrade + 0.0115 1-acylglycerol-3P-8,11,14,17-eico + 0.0004 1-acylglycerol-3P-8,11-eico + 0.0004 1-acylglycerol-3P-9,12,15,18,21-tetra + 0.0004 1-acylglycerol-3P-9,12,15,18-tetraco + 0.0004 1-acylglycerol-3P-9-eicose + 0.0004 1-acylglycerol-3P-9-heptade + 0.0004 1-acylglycerol-3P-9-octade + 0.0004 1-acylglycerol-3P-9-tetrade + 0.1083 1-acylglycerol-3P-arach + 0.025 1-acylglycerol-3P-cis-vac + 0.0215 1-acylglycerol-3P-dihomo-gamma + 0.0004 1-acylglycerol-3P-docosa + 0.0004 1-acylglycerol-3P-eico + 0.0029 1-acylglycerol-3P-gamma-lin + 0.0004 1-acylglycerol-3P-heneico + 0.0004 1-acylglycerol-3P-heptade + 0.0004 1-acylglycerol-3P-hexacosa + 0.0004 1-acylglycerol-3P-hexecose + 0.0004 1-acylglycerol-3P-laur + 0.1915 1-acylglycerol-3P-lin + 0.0084 1-acylglycerol-3P-linolen + 0.0133 1-acylglycerol-3P-myrist + 0.0004 1-acylglycerol-3P-nanode + 0.1545 1-acylglycerol-3P-ol + 0.222 1-acylglycerol-3P-palm + 0.0219 1-acylglycerol-3P-palmn + 0.0004 1-acylglycerol-3P-pentade + 0.1498 1-acylglycerol-3P-stea + 0.0004 1-acylglycerol-3P-tetraco + 0.0004 1-acylglycerol-3P-trico + 0.0004 1-acylglycerol-3P-tridec | cytosol | - | - | -
MAR00561 | 0.0001 1-acylglycerol-3P-10,13,16,19-doco + 0.0001 1-acylglycerol-3P-10,13,16-docosa + 0.0001 1-acylglycerol-3P-10-heptade + 0.0001 1-acylglycerol-3P-11,14,17-eico + 0.0001 1-acylglycerol-3P-11,14-eicosa + 0.0001 1-acylglycerol-3P-11-docose + 0.0001 1-acylglycerol-3P-11-eico + 0.0001 1-acylglycerol-3P-12,15,18,21-tetra + 0.0001 1-acylglycerol-3P-13,16,19-doco + 0.0001 1-acylglycerol-3P-13,16-docosa + 0.0001 1-acylglycerol-3P-13-docose + 0.0001 1-acylglycerol-3P-13-eicose + 0.0001 1-acylglycerol-3P-13-octade + 0.0001 1-acylglycerol-3P-15-tetra + 0.0081 1-acylglycerol-3P-4,7,10,13,16,19-doco + 0.0016 1-acylglycerol-3P-4,7,10,13,16-docosa + 0.0003 1-acylglycerol-3P-5,8,11,14,17-eico + 0.0001 1-acylglycerol-3P-5,8,11-eico + 0.0001 1-acylglycerol-3P-5-tetrade + 0.0001 1-acylglycerol-3P-6,9,12,15,18,21-tetra + 0.0001 1-acylglycerol-3P-6,9,12,15,18-tetraco + 0.0025 1-acylglycerol-3P-6,9,12,15-octa + 0.0001 1-acylglycerol-3P-6,9-octa + 0.0018 1-acylglycerol-3P-7,10,13,16,19-docosa + 0.0032 1-acylglycerol-3P-7,10,13,16-docosa + 0.0229 1-acylglycerol-3P-7-hexade + 0.0001 1-acylglycerol-3P-7-octade + 0.0001 1-acylglycerol-3P-7-tetrade + 0.0001 1-acylglycerol-3P-8,11,14,17-eico + 0.0001 1-acylglycerol-3P-8,11-eico + 0.0001 1-acylglycerol-3P-9,12,15,18,21-tetra + 0.0001 1-acylglycerol-3P-9,12,15,18-tetraco + 0.0001 1-acylglycerol-3P-9-eicose + 0.0001 1-acylglycerol-3P-9-heptade + 0.0001 1-acylglycerol-3P-9-octade + 0.0001 1-acylglycerol-3P-9-tetrade + 0.0521 1-acylglycerol-3P-arach + 0.0217 1-acylglycerol-3P-cis-vac + 0.0023 1-acylglycerol-3P-dihomo-gamma + 0.0001 1-acylglycerol-3P-docosa + 0.0001 1-acylglycerol-3P-eico + 0.003 1-acylglycerol-3P-gamma-lin + 0.0001 1-acylglycerol-3P-heneico + 0.0001 1-acylglycerol-3P-heptade + 0.0001 1-acylglycerol-3P-hexacosa + 0.0001 1-acylglycerol-3P-hexecose + 0.0001 1-acylglycerol-3P-laur + 0.281 1-acylglycerol-3P-lin + 0.0119 1-acylglycerol-3P-linolen + 0.0024 1-acylglycerol-3P-myrist + 0.0001 1-acylglycerol-3P-nanode + 0.4226 1-acylglycerol-3P-ol + 0.12 1-acylglycerol-3P-palm + 0.0001 1-acylglycerol-3P-palmn + 0.0001 1-acylglycerol-3P-pentade + 0.0384 1-acylglycerol-3P-stea + 0.0001 1-acylglycerol-3P-tetraco + 0.0001 1-acylglycerol-3P-trico + 0.0001 1-acylglycerol-3P-tridec → 1-acylglycerol-3P-bile-PC pool | cytosol | - | - | 3111757
MAR10036: acyl-CoA pool formation and breakdown | acyl-CoA pool → 0.0004 (10Z)-heptadecenoyl-CoA + 0.0004 (11Z)-docosenoyl-CoA + 0.0004 (11Z)-eicosenoyl-CoA + 0.0004 (11Z,14Z)-eicosadienoyl-CoA + 0.0004 (11Z,14Z,17Z)-eicosatrienoyl-CoA + 0.0004 (13Z)-docosenoyl-CoA + 0.0004 (13Z)-eicosenoyl-CoA + 0.0004 (13Z)-octadecenoyl-CoA + 0.0004 (13Z,16Z)-docosadienoyl-CoA + 0.0004 (15Z)-tetracosenoyl-CoA + 0.0038 (4Z,7Z,10Z,13Z,16Z)-docosapentaenoyl-CoA + 0.0278 (4Z,7Z,10Z,13Z,16Z,19Z)-docosahexaenoyl-CoA + 0.0004 (5Z,8Z,11Z)-eicosatrienoyl-CoA + 0.0116 (5Z,8Z,11Z,14Z,17Z)-eicosapentaenoyl-CoA + 0.0004 (6Z,9Z)-octadecadienoyl-CoA + 0.0025 (6Z,9Z,12Z,15Z)-octadecatetraenoyl-CoA + 0.0004 (6Z,9Z,12Z,15Z,18Z)-tetracosapentaenoyl-CoA + 0.0004 (6Z,9Z,12Z,15Z,18Z,21Z)-tetracosahexaenoyl-CoA + 0.0004 (7Z)-octadecenoyl-CoA + 0.0004 (7Z)-tetradecenoyl-CoA + 0.0014 (7Z,10Z,13Z,16Z)-docosatetraenoyl-CoA + 0.0059 (7Z,10Z,13Z,16Z,19Z)-docosapentaenoyl-CoA + 0.0004 (8Z,11Z)-eicosadienoyl-CoA + 0.0115 (8Z,11Z,14Z,17Z)-eicosatetraenoyl-CoA + 0.0004 (9E)-octadecenoyl-CoA + 0.0004 (9E)-tetradecenoyl-CoA + 0.0004 (9Z,12Z,15Z,18Z)-tetracosatetraenoyl-CoA + 0.0004 (9Z,12Z,15Z,18Z,21Z)-tetracosapentaenoyl-CoA + 0.0004 10,13,16,19-docosatetraenoyl-CoA + 0.0004 10,13,16-docosatrienoyl-CoA + 0.0004 12,15,18,21-tetracosatetraenoyl-CoA + 0.0004 13,16,19-docosatrienoyl-CoA + 0.0004 5-tetradecenoyl-CoA + 0.0004 7-hexadecenoyl-CoA + 0.0004 9-eicosenoyl-CoA + 0.0004 9-heptadecenoyl-CoA + 0.1083 arachidonyl-CoA + 0.025 cis-vaccenoyl-CoA + 0.0215 dihomo-gamma-linolenoyl-CoA + 0.0004 docosanoyl-CoA + 0.0004 eicosanoyl-CoA + 0.0029 gamma-linolenoyl-CoA + 0.0004 heneicosanoyl-CoA + 0.0004 heptadecanoyl-CoA + 0.0004 hexacosanoyl-CoA + 0.0004 hexacosenoyl-CoA + 0.0004 lauroyl-CoA + 0.0084 linolenoyl-CoA + 0.1915 linoleoyl-CoA + 0.0133 myristoyl-CoA + 0.0004 nonadecanoyl-CoA + 0.1545 oleoyl-CoA + 0.0219 palmitoleoyl-CoA + 0.222 palmitoyl-CoA + 0.0004 pentadecanoyl-CoA + 0.1498 stearoyl-CoA + 0.0004 tetracosanoyl-CoA + 0.0004 tricosanoyl-CoA + 0.0004 tridecanoyl-CoA | cytosol | - | - | - Closed in the default model.
MAR00553 | 0.0001 (10Z)-heptadecenoyl-CoA + 0.0001 (11Z)-docosenoyl-CoA + 0.0001 (11Z)-eicosenoyl-CoA + 0.0001 (11Z,14Z)-eicosadienoyl-CoA + 0.0001 (11Z,14Z,17Z)-eicosatrienoyl-CoA + 0.0001 (13Z)-docosenoyl-CoA + 0.0001 (13Z)-eicosenoyl-CoA + 0.0001 (13Z)-octadecenoyl-CoA + 0.0001 (13Z,16Z)-docosadienoyl-CoA + 0.0001 (15Z)-tetracosenoyl-CoA + 0.0016 (4Z,7Z,10Z,13Z,16Z)-docosapentaenoyl-CoA + 0.0081 (4Z,7Z,10Z,13Z,16Z,19Z)-docosahexaenoyl-CoA + 0.0001 (5Z,8Z,11Z)-eicosatrienoyl-CoA + 0.0003 (5Z,8Z,11Z,14Z,17Z)-eicosapentaenoyl-CoA + 0.0001 (6Z,9Z)-octadecadienoyl-CoA + 0.0025 (6Z,9Z,12Z,15Z)-octadecatetraenoyl-CoA + 0.0001 (6Z,9Z,12Z,15Z,18Z)-tetracosapentaenoyl-CoA + 0.0001 (6Z,9Z,12Z,15Z,18Z,21Z)-tetracosahexaenoyl-CoA + 0.0001 (7Z)-octadecenoyl-CoA + 0.0001 (7Z)-tetradecenoyl-CoA + 0.0032 (7Z,10Z,13Z,16Z)-docosatetraenoyl-CoA + 0.0018 (7Z,10Z,13Z,16Z,19Z)-docosapentaenoyl-CoA + 0.0001 (8Z,11Z)-eicosadienoyl-CoA + 0.0001 (8Z,11Z,14Z,17Z)-eicosatetraenoyl-CoA + 0.0001 (9E)-octadecenoyl-CoA + 0.0001 (9E)-tetradecenoyl-CoA + 0.0001 (9Z,12Z,15Z,18Z)-tetracosatetraenoyl-CoA + 0.0001 (9Z,12Z,15Z,18Z,21Z)-tetracosapentaenoyl-CoA + 0.0001 10,13,16,19-docosatetraenoyl-CoA + 0.0001 10,13,16-docosatrienoyl-CoA + 0.0001 12,15,18,21-tetracosatetraenoyl-CoA + 0.0001 13,16,19-docosatrienoyl-CoA + 0.0001 5-tetradecenoyl-CoA + 0.0229 7-hexadecenoyl-CoA + 0.0001 9-eicosenoyl-CoA + 0.0001 9-heptadecenoyl-CoA + 0.0521 arachidonyl-CoA + 0.0217 cis-vaccenoyl-CoA + 0.0023 dihomo-gamma-linolenoyl-CoA + 0.0001 docosanoyl-CoA + 0.0001 eicosanoyl-CoA + 0.003 gamma-linolenoyl-CoA + 0.0001 heneicosanoyl-CoA + 0.0001 heptadecanoyl-CoA + 0.0001 hexacosanoyl-CoA + 0.0001 hexacosenoyl-CoA + 0.0001 lauroyl-CoA + 0.0119 linolenoyl-CoA + 0.281 linoleoyl-CoA + 0.0024 myristoyl-CoA + 0.0001 nonadecanoyl-CoA + 0.4226 oleoyl-CoA + 0.0001 palmitoleoyl-CoA + 0.12 palmitoyl-CoA + 0.0001 pentadecanoyl-CoA + 0.0384 stearoyl-CoA + 0.0001 tetracosanoyl-CoA + 0.0001 tricosanoyl-CoA + 0.0001 tridecanoyl-CoA → acyl-CoA-bile-PC pool | cytosol | - | - | 3111757
MAR10038: cholesterol-ester pool formation and breakdown | cholesterol-ester pool ⇌ 0.0004 cholesterol-ester-10,13,16,19-docosa + 0.0004 cholesterol-ester-10,13,16-docosa + 0.0004 cholesterol-ester-10-hepta + 0.0004 cholesterol-ester-11,14,17-eico + 0.0004 cholesterol-ester-11,14-eicosa + 0.0004 cholesterol-ester-11-docose + 0.0004 cholesterol-ester-11-eico + 0.0004 cholesterol-ester-12,15,18,21-tetracosa + 0.0004 cholesterol-ester-13,16,19-doco + 0.0004 cholesterol-ester-13,16-docosa + 0.0004 cholesterol-ester-13-docose + 0.0004 cholesterol-ester-13-eicose + 0.0004 cholesterol-ester-13-octade + 0.0004 cholesterol-ester-15-tetra + 0.0278 cholesterol-ester-4,7,10,13,16,19-doco + 0.0038 cholesterol-ester-4,7,10,13,16-docosa + 0.0116 cholesterol-ester-5,8,11,14,17-eico + 0.0004 cholesterol-ester-5,8,11-eico + 0.0004 cholesterol-ester-5-tetra + 0.0004 cholesterol-ester-6,9,12,15,18,21-tetra + 0.0004 cholesterol-ester-6,9,12,15,18-tetraco + 0.0025 cholesterol-ester-6,9,12,15-octa + 0.0004 cholesterol-ester-6,9-octa + 0.0059 cholesterol-ester-7,10,13,16,19-docosa + 0.0014 cholesterol-ester-7,10,13,16-docosa + 0.0004 cholesterol-ester-7-hexa + 0.0004 cholesterol-ester-7-octade + 0.0004 cholesterol-ester-7-tetrade + 0.0115 cholesterol-ester-8,11,14,17-eico + 0.0004 cholesterol-ester-8,11-eico + 0.0004 cholesterol-ester-9,12,15,18,21-tetra + 0.0004 cholesterol-ester-9,12,15,18-tetraco + 0.0004 cholesterol-ester-9-eicose + 0.0004 cholesterol-ester-9-heptade + 0.0004 cholesterol-ester-9-octa + 0.0004 cholesterol-ester-9-tetrade + 0.1083 cholesterol-ester-arach + 0.025 cholesterol-ester-cis-vac + 0.0215 cholesterol-ester-dihomo-gamma + 0.0004 cholesterol-ester-docosa + 0.0004 cholesterol-ester-eico + 0.0029 cholesterol-ester-gamma-lin + 0.0004 cholesterol-ester-heneico + 0.0004 cholesterol-ester-hepta + 0.0004 cholesterol-ester-hexacosa + 0.0004 cholesterol-ester-hexecose + 0.0004 cholesterol-ester-laur + 0.1915 cholesterol-ester-lin + 0.0084 cholesterol-ester-linolen + 0.0133 cholesterol-ester-myrist + 0.0004 cholesterol-ester-nanode + 0.1545 cholesterol-ester-ol + 0.222 cholesterol-ester-palm + 0.0219 cholesterol-ester-palmn + 0.0004 cholesterol-ester-penta + 0.1498 cholesterol-ester-stea + 0.0004 cholesterol-ester-tetraco + 0.0004 cholesterol-ester-trico + 0.0004 cholesterol-ester-tridec | endoplasmic reticulum | - | - | -
MAR00031 | 0.19 1,2-diacylglycerol-LD-TAG pool + 0.0014 1-acyl-PE pool + 0.0024 1-radyl-2-acyl-sn-glycero-3-phosphocholine + 0.0006 2-lysolecithin pool + 0.005 cholesterol + 0.34 cholesterol-ester pool + 0.0008 O-1-alk-1-enyl-2-acyl-sn-glycero-3-phosphoethanolamine + 0.0092 PC-LD pool + 0.0034 PE-LD pool + 0.0016 PI pool + 0.0002 PS-LD pool + 0.0004 SM pool + 0.44 TAG-LD pool + 0.005 fatty acid pool → lipid droplet | cytosol | - | PLIN3 or FITM1 or PLIN2 or PLIN1 or PLIN4 or BSCL2 or CIDEA or FITM2 | -
MAR00032 | lipid droplet → 0.19 1,2-diacylglycerol-LD-TAG pool + 0.0014 1-acyl-PE pool + 0.0024 1-radyl-2-acyl-sn-glycero-3-phosphocholine + 0.0006 2-lysolecithin pool + 0.005 cholesterol + 0.34 cholesterol-ester pool + 0.0008 O-1-alk-1-enyl-2-acyl-sn-glycero-3-phosphoethanolamine + 0.0092 PC-LD pool + 0.0034 PE-LD pool + 0.0016 PI pool + 0.0002 PS-LD pool + 0.0004 SM pool + 0.44 TAG-LD pool + 0.005 fatty acid pool | cytosol | - | PRKACA or PRKACB or PRKACG or FABP4 or PPP1CA or PPP1CC or PPP1CB | -
MAR10033: Fatty acid pool formation and breakdown | fatty acid pool ⇌ 0.0004 (10Z)-heptadecenoic acid + 0.0004 (11Z,14Z)-eicosadienoic acid + 0.0004 (11Z,14Z,17Z)-eicosatrienoic acid + 0.0004 (13Z)-eicosenoic acid + 0.0004 (13Z)-octadecenoic acid + 0.0004 (13Z,16Z)-docosadienoic acid + 0.0038 (4Z,7Z,10Z,13Z,16Z)-DPA + 0.0004 (6Z,9Z)-octadecadienoic acid + 0.0004 (6Z,9Z,12Z,15Z,18Z)-TPA + 0.0004 (6Z,9Z,12Z,15Z,18Z,21Z)-THA + 0.0004 (7Z)-octadecenoic acid + 0.0004 (7Z)-tetradecenoic acid + 0.0004 (9E)-tetradecenoic acid + 0.0004 (9Z,12Z,15Z,18Z)-TTA + 0.0004 (9Z,12Z,15Z,18Z,21Z)-TPA + 0.0004 10,13,16,19-docosatetraenoic acid + 0.0004 10,13,16-docosatriynoic acid + 0.0004 12,15,18,21-tetracosatetraenoic acid + 0.0004 13,16,19-docosatrienoic acid + 0.0004 7-palmitoleic acid + 0.0004 8,11-eicosadienoic acid + 0.0004 9-eicosenoic acid + 0.0004 9-heptadecylenic acid + 0.0014 adrenic acid + 0.1083 arachidonate + 0.0004 behenic acid + 0.0004 cerotic acid + 0.0004 cis-cetoleic acid + 0.0004 cis-erucic acid + 0.0004 cis-gondoic acid + 0.025 cis-vaccenic acid + 0.0278 DHA + 0.0215 dihomo-gamma-linolenate + 0.0059 DPA + 0.0004 eicosanoate + 0.0004 elaidate + 0.0116 EPA + 0.0029 gamma-linolenate + 0.0004 henicosanoic acid + 0.0004 lauric acid + 0.0004 lignocerate + 0.1915 linoleate + 0.0084 linolenate + 0.0004 margaric acid + 0.0004 mead acid + 0.0133 myristic acid + 0.0004 nervonic acid + 0.0004 nonadecylic acid + 0.1545 oleate + 0.0115 omega-3-arachidonic acid + 0.222 palmitate + 0.0219 palmitolate + 0.0004 pentadecylic acid + 0.0004 physeteric acid + 0.1498 stearate + 0.0025 stearidonic acid + 0.0004 tricosanoic acid + 0.0004 tridecylic acid + 0.0004 ximenic acid | cytosol | - | - | -